AGORA2 Streptococcus mutans TCI 222: Beta-alanine metabolism
Organism: Streptococcus mutans TCI 222
6 reactions and 9 genes.

1. Aminobutyraldehyde Dehydrogenase, EC 1.2.1.-, 1.2.1.19, 1.2.1.3
   4-Aminobutanal + H2O + NAD+ → 4-Aminobutanoate + 2 H+ + NADH  (cytosol)
   Genes: I6L88_RS04405 [WP_002263802.1] or KA9_RS0104355

2. Aspartate 1-Decarboxylase, EC 4.1.1.11, 4.1.1.15
   L-aspartate + H+ → beta-alanine + CO2  (cytosol)

3. beta-Alanyl-N(pai)-methyl-L-histidine hydrolase
   Anserine + H2O ⇌ 3-Methylhistidine + beta-alanine  (cytosol)
   Genes: KA9_RS0107005

4. N-(D-1-carboxyethyl)-beta-alanine:NAD+ oxidoreductase(beta-alanine-forming)
   beta-Alanopine + H2O + NAD+ ⇌ beta-alanine + H+ + NADH + Pyruvate  (cytosol)
   Genes: KA9_RS0104170 or I6L88_RS04590 [WP_002262814.1]

5. N-Acetyl-beta-alanine amidohydrolase
   H2O + N-Acetyl-beta-alanine ⇌ Acetate + beta-alanine  (cytosol)
   Genes: WP_019312492.1 or KA9_RS0101925

6. beta-Alanyl-CoA cmmonia-lyase
   beta-Alanyl-CoA ⇌ H+ + Ammonium + acryloyl-CoA(4-)  (cytosol)
   Genes: argH [WP_002265787.1] or KA9_RS0101435